One subsystem of blankName (saracardoso/Metabolic_Models), a genome-scale metabolic model of Homo sapiens: 29 reactions and 61 genes.

- linoleate + O2 => 11-HpODE in the cytosol. MAR02439 (EC 1.13.11.45), no gene assigned. PMID 11686005.
- linoleate + O2 => 13(S)-HPODE in the cytosol. MAR02440 (EC 1.13.11.12, 1.13.11.33), encoded by ALOX15 or ALOX15B.
- 13(S)-HPODE + H+ + NADPH => 13(S)-HODE + H2O + NADP+ in the cytosol. MAR02441 (EC 1.11.1.9), encoded by GPX7 or PRDX6 or GPX8 or GPX4 or GPX2 or GPX6 or GPX3 or GPX5 or GPX1.
- 13(S)-HPODE + H2O <=> 4-hydroperoxy-2-nonenal + nonanoic acid in the cytosol. MAR02442, no gene assigned. PMID 11408659, 11686005.
- 4-hydroperoxy-2-nonenal <=> 4-oxo-2-nonenal + H2O in the cytosol. MAR02453, no gene assigned. PMID 11408659, 11686005.
- 1-hydroperoxy-8-carboxyoctyl-3,4-epoxynon-(2E)-enyl-ether <=> 4-oxo-2-nonenal + azelaic acid + 3 H+ in the cytosol. MAR02451, no gene assigned. PMID 11686005, 11408659.
- 1-hydroperoxy-8-carboxyoctyl-3,4-epoxynon-(2E)-enyl-ether <=> 3,4-epoxynonanal + azelaic acid + H+ in the cytosol. MAR02452, no gene assigned. PMID 11686005, 11408659.
- 3,4-epoxynonanal <=> 4-hydroxy-2-nonenal in the cytosol. MAR02454, no gene assigned. PMID 11686005, 11408659.
- 13(S)-HPODE + ferricytochrome C + H+ <=> 13-oxy-radical-octadecadienoate + ferrocytochrome C + H2O in the cytosol. MAR02443, no gene assigned.
- 12,13-epoxylinoleic acid-radical <=> 13-oxy-radical-octadecadienoate in the cytosol. MAR02445, no gene assigned. PMID 11742529.
- 12,13-epoxy-9-alkoxy-(10E)-octadecenoate + ferricytochrome C + H2O <=> 12,13-epoxy-9-hydroperoxy-(10E)-octadecenoate + ferrocytochrome C + H+ in the cytosol. MAR02447, no gene assigned.
- 12,13-epoxy-9-hydroperoxy-(10E)-octadecenoate + monodehydroascorbate <=> 12,13-epoxylinoleic acid-radical + ascorbate + O2 in the cytosol. MAR02446, no gene assigned. PMID 11742529.
- H+ + linoleate + NADPH + O2 => 9(10)-EpOME + H2O + NADP+ in the cytosol. MAR02455 (EC 1.14.14.1), encoded by CYP3A43 or CYP2D6 or CYP3A5 or CYP2C18 or CYP2E1 or CYP2J2 or CYP19A1 or CYP1B1 or CYP2C9 or CYP2C8 or CYP1A1 or CYP1A2 or CYP4B1 or CYP2U1 or CYP3A4 or CYP3A7 or CYP2C19 or CYP2S1 or CYP4F11 or CYP4Z1 or CYP4F12 or CYP4X1 or CYP4F8 or CYP2B6 or CYP2F1 or CYP2A13 or CYP2A7 or CYP2A6.
- 9(10)-EpOME + H2O <=> 9,10-hydroxyoctadec-12(Z)-enoate in the cytosol. MAR02459 (EC 3.3.2.9, 3.3.2.10), encoded by EPHX2 or EPHX1. PMID 10933884.
- 10-hydroxy-octadec-(12Z)-enoate-9-beta-D-glucuronide + H+ + UDP <=> 9,10-hydroxyoctadec-12(Z)-enoate + UDP-glucuronate in the cytosol. MAR02463 (EC 2.4.1.17), encoded by UGT2B10 or UGT2A3 or UGT2B28 or UGT3A1 or UGT2B4 or UGT1A6 or UGT3A2 or UGT2B7 or UGT2A1 or UGT2B15 or UGT2B17 or UGT2B11 or UGT1A5 or UGT1A9 or UGT1A1 or UGT1A8 or UGT1A10 or UGT1A3 or UGT1A7 or UGT1A4. PMID 10933884.
- 12,13-hydroxyoctadec-9(z)-enoate + UDP-glucuronate <=> 12-hydroxy-13-O-D-glucuronoside-octadec-(9Z)-enoate + H+ + UDP in the cytosol. MAR02467 (EC 2.4.1.17), encoded by UGT2B10 or UGT2A3 or UGT2B28 or UGT3A1 or UGT2B4 or UGT1A6 or UGT3A2 or UGT2B7 or UGT2A1 or UGT2B15 or UGT2B17 or UGT2B11 or UGT1A5 or UGT1A9 or UGT1A1 or UGT1A8 or UGT1A10 or UGT1A3 or UGT1A7 or UGT1A4. PMID 10933884.
- 12,13-hydroxyoctadec-9(z)-enoate + UDP-glucuronate <=> 12-O-D-glucuronoside-13-hydroxyoctadec-(9Z)-enoate + H+ + UDP in the cytosol. MAR02469 (EC 2.4.1.17), encoded by UGT2B10 or UGT2A3 or UGT2B28 or UGT3A1 or UGT2B4 or UGT1A6 or UGT3A2 or UGT2B7 or UGT2A1 or UGT2B15 or UGT2B17 or UGT2B11 or UGT1A5 or UGT1A9 or UGT1A1 or UGT1A8 or UGT1A10 or UGT1A3 or UGT1A7 or UGT1A4. PMID 10933884.
- H+ + linoleate + NADPH + O2 => 9(10)-EpOME + H2O + NADP+ in the endoplasmic reticulum. MAR02456 (EC 1.14.14.1), encoded by CYP3A43 or CYP2D6 or CYP3A5 or CYP2C18 or CYP2E1 or CYP2J2 or CYP19A1 or CYP1B1 or CYP2C9 or CYP2C8 or CYP1A1 or CYP1A2 or CYP4B1 or CYP2U1 or CYP3A4 or CYP3A7 or CYP2C19 or CYP2S1 or CYP4F11 or CYP4Z1 or CYP4F12 or CYP4X1 or CYP4F8 or CYP2B6 or CYP2F1 or CYP2A13 or CYP2A7 or CYP2A6.
- 9(10)-EpOME + H2O <=> 9,10-hydroxyoctadec-12(Z)-enoate in the endoplasmic reticulum. MAR02460 (EC 3.3.2.9, 3.3.2.10), encoded by EPHX2 or EPHX1. PMID 10933884.
- 9,10-hydroxyoctadec-12(Z)-enoate + UDP-glucuronate => 10-hydroxy-octadec-(12Z)-enoate-9-beta-D-glucuronide + H+ + UDP in the endoplasmic reticulum. MAR02464 (EC 2.4.1.17), encoded by UGT2B10 or UGT2A3 or UGT2B28 or UGT3A1 or UGT2B4 or UGT1A6 or UGT3A2 or UGT2B7 or UGT2A1 or UGT2B15 or UGT2B17 or UGT2B11 or UGT1A5 or UGT1A9 or UGT1A1 or UGT1A8 or UGT1A10 or UGT1A3 or UGT1A7 or UGT1A4. PMID 10933884.
- H+ + linoleate + NADPH + O2 => 12(13)-EpOME + H2O + NADP+ in the cytosol. MAR02457 (EC 1.14.14.1), encoded by CYP3A43 or CYP2D6 or CYP3A5 or CYP2C18 or CYP2E1 or CYP2J2 or CYP19A1 or CYP1B1 or CYP2C9 or CYP2C8 or CYP1A1 or CYP1A2 or CYP4B1 or CYP2U1 or CYP3A4 or CYP3A7 or CYP2C19 or CYP2S1 or CYP4F11 or CYP4Z1 or CYP4F12 or CYP4X1 or CYP4F8 or CYP2B6 or CYP2F1 or CYP2A13 or CYP2A7 or CYP2A6.
- 12(13)-EpOME + H2O <=> 12,13-hydroxyoctadec-9(z)-enoate in the cytosol. MAR02465 (EC 3.3.2.9, 3.3.2.10), encoded by EPHX2 or EPHX1. PMID 10933884.
- H+ + linoleate + NADPH + O2 => 12(13)-EpOME + H2O + NADP+ in the endoplasmic reticulum. MAR02458 (EC 1.14.14.1), encoded by CYP3A43 or CYP2D6 or CYP3A5 or CYP2C18 or CYP2E1 or CYP2J2 or CYP19A1 or CYP1B1 or CYP2C9 or CYP2C8 or CYP1A1 or CYP1A2 or CYP4B1 or CYP2U1 or CYP3A4 or CYP3A7 or CYP2C19 or CYP2S1 or CYP4F11 or CYP4Z1 or CYP4F12 or CYP4X1 or CYP4F8 or CYP2B6 or CYP2F1 or CYP2A13 or CYP2A7 or CYP2A6.
- 12(13)-EpOME + H2O <=> 12,13-hydroxyoctadec-9(z)-enoate in the endoplasmic reticulum. MAR02466 (EC 3.3.2.9, 3.3.2.10), encoded by EPHX2 or EPHX1. PMID 10933884.
- 12,13-hydroxyoctadec-9(z)-enoate + UDP-glucuronate => 12-hydroxy-13-O-D-glucuronoside-octadec-(9Z)-enoate + H+ + UDP in the endoplasmic reticulum. MAR02468 (EC 2.4.1.17), encoded by UGT2B10 or UGT2A3 or UGT2B28 or UGT3A1 or UGT2B4 or UGT1A6 or UGT3A2 or UGT2B7 or UGT2A1 or UGT2B15 or UGT2B17 or UGT2B11 or UGT1A5 or UGT1A9 or UGT1A1 or UGT1A8 or UGT1A10 or UGT1A3 or UGT1A7 or UGT1A4. PMID 10933884.
- 12,13-hydroxyoctadec-9(z)-enoate + UDP-glucuronate => 12-O-D-glucuronoside-13-hydroxyoctadec-(9Z)-enoate + H+ + UDP in the endoplasmic reticulum. MAR02470 (EC 2.4.1.17), encoded by UGT2B10 or UGT2A3 or UGT2B28 or UGT3A1 or UGT2B4 or UGT1A6 or UGT3A2 or UGT2B7 or UGT2A1 or UGT2B15 or UGT2B17 or UGT2B11 or UGT1A5 or UGT1A9 or UGT1A1 or UGT1A8 or UGT1A10 or UGT1A3 or UGT1A7 or UGT1A4. PMID 10933884.
- 12,13-epoxy-9-alkoxy-(10E)-octadecenoate + H2O => 9,10-12,13-diepoxy-octadecanoate + hydroxide in the cytosol. MAR02449, no gene assigned. PMID 11686005, 11408659.
- 9,10-12,13-diepoxy-octadecanoate + O2 => 1-hydroperoxy-8-carboxyoctyl-3,4-epoxynon-(2E)-enyl-ether in the cytosol. MAR02450, no gene assigned. PMID 11686005, 11408659.
- 9,10-12,13-diepoxy-octadecanoate => 12,13-epoxy-9-alkoxy-(10E)-octadecenoate + H+ in the cytosol. RE3410C (EC 4.2.1.17), no gene assigned. PMID 11408659, 11686005. Closed in the default model.

Subsystem: Linoleate metabolism